blankName (saracardoso/Metabolic_Models): Arachidonic acid metabolism
Organism: Homo sapiens
118 reactions and 107 genes.

reaction | equation | compartment | EC | gene rule | PMID
MAR00931 | arachidonate + H+ + NADPH + O2 => 7-HETE + H2O + NADP+ | cytosol | 1.14.14.1 | CYP3A43 or CYP2D6 or CYP3A5 or CYP2C18 or CYP2E1 or CYP2J2 or CYP19A1 or CYP1B1 or CYP2C9 or CYP2C8 or CYP1A1 or CYP1A2 or CYP4B1 or CYP2U1 or CYP3A4 or CYP3A7 or CYP2C19 or CYP2S1 or CYP4F11 or CYP4Z1 or CYP4F12 or CYP4X1 or CYP4F8 or CYP2B6 or CYP2F1 or CYP2A13 or CYP2A7 or CYP2A6 or CYP3A7-CYP3A51P | -
MAR00932 | arachidonate + H+ + NADPH + O2 => 8-HETE + H2O + NADP+ | cytosol | 1.14.14.1 | CYP3A43 or CYP2D6 or CYP3A5 or CYP2C18 or CYP2E1 or CYP2J2 or CYP19A1 or CYP1B1 or CYP2C9 or CYP2C8 or CYP1A1 or CYP1A2 or CYP4B1 or CYP2U1 or CYP3A4 or CYP3A7 or CYP2C19 or CYP2S1 or CYP4F11 or CYP4Z1 or CYP4F12 or CYP4X1 or CYP4F8 or CYP2B6 or CYP2F1 or CYP2A13 or CYP2A7 or CYP2A6 or CYP3A7-CYP3A51P | -
MAR00933 | arachidonate + H+ + NADPH + O2 => 9-HETE + H2O + NADP+ | cytosol | 1.14.14.1 | CYP3A43 or CYP2D6 or CYP3A5 or CYP2C18 or CYP2E1 or CYP2J2 or CYP19A1 or CYP1B1 or CYP2C9 or CYP2C8 or CYP1A1 or CYP1A2 or CYP4B1 or CYP2U1 or CYP3A4 or CYP3A7 or CYP2C19 or CYP2S1 or CYP4F11 or CYP4Z1 or CYP4F12 or CYP4X1 or CYP4F8 or CYP2B6 or CYP2F1 or CYP2A13 or CYP2A7 or CYP2A6 or CYP3A7-CYP3A51P | -
MAR00934 | arachidonate + H+ + NADPH + O2 => 10-HETE + H2O + NADP+ | cytosol | 1.14.14.1 | CYP3A43 or CYP2D6 or CYP3A5 or CYP2C18 or CYP2E1 or CYP2J2 or CYP19A1 or CYP1B1 or CYP2C9 or CYP2C8 or CYP1A1 or CYP1A2 or CYP4B1 or CYP2U1 or CYP3A4 or CYP3A7 or CYP2C19 or CYP2S1 or CYP4F11 or CYP4Z1 or CYP4F12 or CYP4X1 or CYP4F8 or CYP2B6 or CYP2F1 or CYP2A13 or CYP2A7 or CYP2A6 or CYP3A7-CYP3A51P | - Closed in the default model.
MAR00935 | arachidonate + H+ + NADPH + O2 => 11-HETE + H2O + NADP+ | cytosol | 1.14.14.1 | CYP3A43 or CYP2D6 or CYP3A5 or CYP2C18 or CYP2E1 or CYP2J2 or CYP19A1 or CYP1B1 or CYP2C9 or CYP2C8 or CYP1A1 or CYP1A2 or CYP4B1 or CYP2U1 or CYP3A4 or CYP3A7 or CYP2C19 or CYP2S1 or CYP4F11 or CYP4Z1 or CYP4F12 or CYP4X1 or CYP4F8 or CYP2B6 or CYP2F1 or CYP2A13 or CYP2A7 or CYP2A6 or CYP3A7-CYP3A51P | -
MAR00936 | arachidonate + H+ + NADPH + O2 => 13-HETE + H2O + NADP+ | cytosol | 1.14.14.1 | CYP3A43 or CYP2D6 or CYP3A5 or CYP2C18 or CYP2E1 or CYP2J2 or CYP19A1 or CYP1B1 or CYP2C9 or CYP2C8 or CYP1A1 or CYP1A2 or CYP4B1 or CYP2U1 or CYP3A4 or CYP3A7 or CYP2C19 or CYP2S1 or CYP4F11 or CYP4Z1 or CYP4F12 or CYP4X1 or CYP4F8 or CYP2B6 or CYP2F1 or CYP2A13 or CYP2A7 or CYP2A6 or CYP3A7-CYP3A51P | -
MAR00937 | arachidonate + H+ + NADPH + O2 => 16(R)-HETE + H2O + NADP+ | cytosol | 1.14.14.1 | CYP3A43 or CYP2D6 or CYP3A5 or CYP2C18 or CYP2E1 or CYP2J2 or CYP19A1 or CYP1B1 or CYP2C9 or CYP2C8 or CYP1A1 or CYP1A2 or CYP4B1 or CYP2U1 or CYP3A4 or CYP3A7 or CYP2C19 or CYP2S1 or CYP4F11 or CYP4Z1 or CYP4F12 or CYP4X1 or CYP4F8 or CYP2B6 or CYP2F1 or CYP2A13 or CYP2A7 or CYP2A6 | -
MAR00938 | arachidonate + H+ + NADPH + O2 => 17-HETE + H2O + NADP+ | cytosol | 1.14.14.1 | CYP3A43 or CYP2D6 or CYP3A5 or CYP2C18 or CYP2E1 or CYP2J2 or CYP19A1 or CYP1B1 or CYP2C9 or CYP2C8 or CYP1A1 or CYP1A2 or CYP4B1 or CYP2U1 or CYP3A4 or CYP3A7 or CYP2C19 or CYP2S1 or CYP4F11 or CYP4Z1 or CYP4F12 or CYP4X1 or CYP4F8 or CYP2B6 or CYP2F1 or CYP2A13 or CYP2A7 or CYP2A6 or CYP3A7-CYP3A51P | -
MAR00939 | arachidonate + H+ + NADPH + O2 => 18-HETE + H2O + NADP+ | cytosol | 1.14.14.1 | CYP3A43 or CYP2D6 or CYP3A5 or CYP2C18 or CYP2E1 or CYP2J2 or CYP19A1 or CYP1B1 or CYP2C9 or CYP2C8 or CYP1A1 or CYP1A2 or CYP4B1 or CYP2U1 or CYP3A4 or CYP3A7 or CYP2C19 or CYP2S1 or CYP4F11 or CYP4Z1 or CYP4F12 or CYP4X1 or CYP4F8 or CYP2B6 or CYP2F1 or CYP2A13 or CYP2A7 or CYP2A6 or CYP3A7-CYP3A51P | -
MAR00940 | arachidonate + H+ + NADPH + O2 => 19(S)-HETE + H2O + NADP+ | cytosol | 1.14.14.1 | CYP3A43 or CYP2D6 or CYP3A5 or CYP2C18 or CYP2E1 or CYP2J2 or CYP19A1 or CYP1B1 or CYP2C9 or CYP2C8 or CYP1A1 or CYP1A2 or CYP4B1 or CYP2U1 or CYP3A4 or CYP3A7 or CYP2C19 or CYP2S1 or CYP4F11 or CYP4Z1 or CYP4F12 or CYP4X1 or CYP4F8 or CYP2B6 or CYP2F1 or CYP2A13 or CYP2A7 or CYP2A6 | -
MAR00941 | arachidonate + H+ + NADPH + O2 => 20-hydroxy-arachidonate + H2O + NADP+ | cytosol | 1.14.15.3 | CYP4A22 or CYP4A11 | - Closed in the default model.
MAR00942 | arachidonate + H+ + NADPH + O2 => 5,6-EET + H2O + NADP+ | cytosol | 1.14.14.1 | CYP3A43 or CYP2D6 or CYP3A5 or CYP2C18 or CYP2E1 or CYP2J2 or CYP19A1 or CYP1B1 or CYP2C9 or CYP2C8 or CYP1A1 or CYP1A2 or CYP4B1 or CYP2U1 or CYP3A4 or CYP3A7 or CYP2C19 or CYP2S1 or CYP4F11 or CYP4Z1 or CYP4F12 or CYP4X1 or CYP4F8 or CYP2B6 or CYP2F1 or CYP2A13 or CYP2A7 or CYP2A6 | - Closed in the default model.
MAR00945 | 5,6-EET + H2O => 5,6-DHET | cytosol | 3.3.2.9, 3.3.2.10 | EPHX2 or EPHX1 | -
MAR00943 | arachidonate + FADH2 + O2 => 5,6-EET + FAD + H2O | cytosol | 1.14.14.1 | CYP3A43 or CYP2D6 or CYP3A5 or CYP2C18 or CYP2E1 or CYP2J2 or CYP19A1 or CYP1B1 or CYP2C9 or CYP2C8 or CYP1A1 or CYP1A2 or CYP4B1 or CYP2U1 or CYP3A4 or CYP3A7 or CYP2C19 or CYP2S1 or CYP4F11 or CYP4Z1 or CYP4F12 or CYP4X1 or CYP4F8 or CYP2B6 or CYP2F1 or CYP2A13 or CYP2A7 or CYP2A6 or CYP3A7-CYP3A51P | 8651708 Closed in the default model.
MAR00944 | arachidonate + FADH2 + O2 => 5,6-EET + FAD + H2O | endoplasmic reticulum | 1.14.14.1 | CYP3A43 or CYP2D6 or CYP3A5 or CYP2C18 or CYP2E1 or CYP2J2 or CYP19A1 or CYP1B1 or CYP2C9 or CYP2C8 or CYP1A1 or CYP1A2 or CYP4B1 or CYP2U1 or CYP3A4 or CYP3A7 or CYP2C19 or CYP2S1 or CYP4F11 or CYP4Z1 or CYP4F12 or CYP4X1 or CYP4F8 or CYP2B6 or CYP2F1 or CYP2A13 or CYP2A7 or CYP2A6 or CYP3A7-CYP3A51P | 8651708
MAR00946 | arachidonate + H+ + NADPH + O2 => 8,9-EET + H2O + NADP+ | cytosol | 1.14.14.1 | CYP3A43 or CYP2D6 or CYP3A5 or CYP2C18 or CYP2E1 or CYP2J2 or CYP19A1 or CYP1B1 or CYP2C9 or CYP2C8 or CYP1A1 or CYP1A2 or CYP4B1 or CYP2U1 or CYP3A4 or CYP3A7 or CYP2C19 or CYP2S1 or CYP4F11 or CYP4Z1 or CYP4F12 or CYP4X1 or CYP4F8 or CYP2B6 or CYP2F1 or CYP2A13 or CYP2A7 or CYP2A6 | - Closed in the default model.
MAR00949 | 8,9-EET + H2O => 8,9-DHET | cytosol | 3.3.2.9, 3.3.2.10 | EPHX2 or EPHX1 | -
MAR00947 | arachidonate + FADH2 + O2 => 8,9-EET + FAD + H2O | cytosol | 1.14.14.1 | CYP3A43 or CYP2D6 or CYP3A5 or CYP2C18 or CYP2E1 or CYP2J2 or CYP19A1 or CYP1B1 or CYP2C9 or CYP2C8 or CYP1A1 or CYP1A2 or CYP4B1 or CYP2U1 or CYP3A4 or CYP3A7 or CYP2C19 or CYP2S1 or CYP4F11 or CYP4Z1 or CYP4F12 or CYP4X1 or CYP4F8 or CYP2B6 or CYP2F1 or CYP2A13 or CYP2A7 or CYP2A6 or CYP3A7-CYP3A51P | 8651708 Closed in the default model.
MAR00948 | arachidonate + FADH2 + O2 => 8,9-EET + FAD + H2O | endoplasmic reticulum | 1.14.14.1 | CYP3A43 or CYP2D6 or CYP3A5 or CYP2C18 or CYP2E1 or CYP2J2 or CYP19A1 or CYP1B1 or CYP2C9 or CYP2C8 or CYP1A1 or CYP1A2 or CYP4B1 or CYP2U1 or CYP3A4 or CYP3A7 or CYP2C19 or CYP2S1 or CYP4F11 or CYP4Z1 or CYP4F12 or CYP4X1 or CYP4F8 or CYP2B6 or CYP2F1 or CYP2A13 or CYP2A7 or CYP2A6 or CYP3A7-CYP3A51P | 8651708
MAR00950 | arachidonate + H+ + NADPH + O2 => 11,12-EET + H2O + NADP+ | cytosol | 1.14.14.1 | CYP3A43 or CYP2D6 or CYP3A5 or CYP2C18 or CYP2E1 or CYP2J2 or CYP19A1 or CYP1B1 or CYP2C9 or CYP2C8 or CYP1A1 or CYP1A2 or CYP4B1 or CYP2U1 or CYP3A4 or CYP3A7 or CYP2C19 or CYP2S1 or CYP4F11 or CYP4Z1 or CYP4F12 or CYP4X1 or CYP4F8 or CYP2B6 or CYP2F1 or CYP2A13 or CYP2A7 or CYP2A6 | - Closed in the default model.
MAR00953 | 11,12-EET + H2O => 11,12-DHET | cytosol | 3.3.2.9, 3.3.2.10 | EPHX2 or EPHX1 | -
MAR01065 | 11,12-EET + ATP + CoA + 2 H2O + NAD+ + O2 => 9,10-epoxy-(6Z,12Z)-octadecadienoic acid + acetyl-CoA + AMP + H2O2 + NADH + PPi | cytosol | 1.1.1.35, 1.3.3.6, 2.3.1.154, 2.3.1.16, 3.1.2.2, 4.2.1.17, 5.1.99.4, 6.2.1.- | ACAA1 or HSD17B10 or HADHA or ACOX3 or ACOT7 or ACOT8 or ACOT2 or ECHS1 or SLC27A1 or HSD17B4 or BAAT or HADHB or HADH or SLC27A2 or SLC27A3 or AASDH or ACOX1 or ACSF2 or SLC27A4 or ACAA2 or ACSF3 or ACOT4 or ACOT1 or AMACR | -
MAR01066 | 9,10-epoxy-(6Z,12Z)-octadecadienoic acid + ATP + CoA + 2 H2O + NAD+ + O2 => 7,8-epoxy-(4Z,10Z)-hexadecadienoic acid + acetyl-CoA + AMP + 2 H+ + H2O2 + NADH + PPi | cytosol | 1.1.1.35, 1.3.3.6, 2.3.1.154, 2.3.1.16, 3.1.2.2, 4.2.1.17, 5.1.99.4, 6.2.1.- | ACAA1 or HSD17B10 or HADHA or ACOX3 or ACOT7 or ACOT8 or ACOT2 or ECHS1 or SLC27A1 or HSD17B4 or BAAT or HADHB or HADH or SLC27A2 or SLC27A3 or AASDH or ACOX1 or ACSF2 or SLC27A4 or ACAA2 or ACSF3 or ACOT4 or ACOT1 or AMACR | -
MAR01067 | 7,8-epoxy-(4Z,10Z)-hexadecadienoic acid + ATP + CoA + 2 H2O + NAD+ + O2 => 5,6-epoxy-(8Z)-tetradecenoic acid + acetyl-CoA + AMP + H2O2 + NADH + PPi | cytosol | 1.1.1.35, 1.3.3.6, 2.3.1.154, 2.3.1.16, 3.1.2.2, 4.2.1.17, 5.1.99.4, 6.2.1.- | ACAA1 or HSD17B10 or HADHA or ACOX3 or ACOT7 or ACOT8 or ACOT2 or ECHS1 or SLC27A1 or HSD17B4 or BAAT or HADHB or HADH or SLC27A2 or SLC27A3 or AASDH or ACOX1 or ACSF2 or SLC27A4 or ACAA2 or ACSF3 or ACOT4 or ACOT1 or AMACR | -
MAR00951 | arachidonate + FADH2 + O2 => 11,12-EET + FAD + H2O | cytosol | 1.14.14.1 | CYP3A43 or CYP2D6 or CYP3A5 or CYP2C18 or CYP2E1 or CYP2J2 or CYP19A1 or CYP1B1 or CYP2C9 or CYP2C8 or CYP1A1 or CYP1A2 or CYP4B1 or CYP2U1 or CYP3A4 or CYP3A7 or CYP2C19 or CYP2S1 or CYP4F11 or CYP4Z1 or CYP4F12 or CYP4X1 or CYP4F8 or CYP2B6 or CYP2F1 or CYP2A13 or CYP2A7 or CYP2A6 or CYP3A7-CYP3A51P | 8651708 Closed in the default model.
MAR00954 | arachidonate + H+ + NADPH + O2 => 14,15-EET + H2O + NADP+ | cytosol | 1.14.14.1 | CYP3A43 or CYP2D6 or CYP3A5 or CYP2C18 or CYP2E1 or CYP2J2 or CYP19A1 or CYP1B1 or CYP2C9 or CYP2C8 or CYP1A1 or CYP1A2 or CYP4B1 or CYP2U1 or CYP3A4 or CYP3A7 or CYP2C19 or CYP2S1 or CYP4F11 or CYP4Z1 or CYP4F12 or CYP4X1 or CYP4F8 or CYP2B6 or CYP2F1 or CYP2A13 or CYP2A7 or CYP2A6 | - Closed in the default model.
MAR00957 | 14,15-EET + H2O => 14,15-DHET | cytosol | 3.3.2.9, 3.3.2.10 | EPHX2 or EPHX1 | -
MAR01068 | 14,15-EET + ATP + CoA + 2 H2O + NAD+ + O2 => 12,13-epoxy-(6Z,9Z)-octadecadienoic acid + acetyl-CoA + AMP + H2O2 + NADH + PPi | cytosol | 1.1.1.35, 1.3.3.6, 2.3.1.154, 2.3.1.16, 3.1.2.2, 4.2.1.17, 5.1.99.4, 6.2.1.- | ACAA1 or HSD17B10 or HADHA or ACOX3 or ACOT7 or ACOT8 or ACOT2 or ECHS1 or SLC27A1 or HSD17B4 or BAAT or HADHB or HADH or SLC27A2 or SLC27A3 or AASDH or ACOX1 or ACSF2 or SLC27A4 or ACAA2 or ACSF3 or ACOT4 or ACOT1 or AMACR | -
MAR01069 | 12,13-epoxy-(6Z,9Z)-octadecadienoic acid + ATP + CoA + 2 H2O + NAD+ + O2 => 10,11-epoxy-(4Z,7Z)-hexadecadienoic acid + acetyl-CoA + AMP + 2 H+ + H2O2 + NADH + PPi | cytosol | 1.1.1.35, 1.3.3.6, 2.3.1.154, 2.3.1.16, 3.1.2.2, 4.2.1.17, 5.1.99.4, 6.2.1.- | ACAA1 or HSD17B10 or HADHA or ACOX3 or ACOT7 or ACOT8 or ACOT2 or ECHS1 or SLC27A1 or HSD17B4 or BAAT or HADHB or HADH or SLC27A2 or SLC27A3 or AASDH or ACOX1 or ACSF2 or SLC27A4 or ACAA2 or ACSF3 or ACOT4 or ACOT1 or AMACR | -
MAR01070 | 10,11-epoxy-(4Z,7Z)-hexadecadienoic acid + ATP + CoA + H+ + 2 H2O + NAD+ + O2 => 8,9-epoxy-(5Z)-tetradecenoic acid + acetyl-CoA + AMP + H2O2 + NADH + PPi | cytosol | 1.1.1.35, 1.3.3.6, 2.3.1.154, 2.3.1.16, 3.1.2.2, 4.2.1.17, 5.1.99.4, 6.2.1.- | ACAA1 or HSD17B10 or HADHA or ACOX3 or ACOT7 or ACOT8 or ACOT2 or ECHS1 or SLC27A1 or HSD17B4 or BAAT or HADHB or HADH or SLC27A2 or SLC27A3 or AASDH or ACOX1 or ACSF2 or SLC27A4 or ACAA2 or ACSF3 or ACOT4 or ACOT1 or AMACR | -
MAR00955 | arachidonate + FADH2 + O2 => 14,15-EET + FAD + H2O | cytosol | 1.14.14.1 | CYP3A43 or CYP2D6 or CYP3A5 or CYP2C18 or CYP2E1 or CYP2J2 or CYP19A1 or CYP1B1 or CYP2C9 or CYP2C8 or CYP1A1 or CYP1A2 or CYP4B1 or CYP2U1 or CYP3A4 or CYP3A7 or CYP2C19 or CYP2S1 or CYP4F11 or CYP4Z1 or CYP4F12 or CYP4X1 or CYP4F8 or CYP2B6 or CYP2F1 or CYP2A13 or CYP2A7 or CYP2A6 or CYP3A7-CYP3A51P | 8651708 Closed in the default model.
MAR00956 | arachidonate + FADH2 + O2 => 14,15-EET + FAD + H2O | endoplasmic reticulum | 1.14.14.1 | CYP3A43 or CYP2D6 or CYP3A5 or CYP2C18 or CYP2E1 or CYP2J2 or CYP19A1 or CYP1B1 or CYP2C9 or CYP2C8 or CYP1A1 or CYP1A2 or CYP4B1 or CYP2U1 or CYP3A4 or CYP3A7 or CYP2C19 or CYP2S1 or CYP4F11 or CYP4Z1 or CYP4F12 or CYP4X1 or CYP4F8 or CYP2B6 or CYP2F1 or CYP2A13 or CYP2A7 or CYP2A6 or CYP3A7-CYP3A51P | 8651708
MAR00958 | arachidonate + O2 => 5(S)-HPETE | cytosol | 1.13.11.34 | ALOX5 | 3118366, 3164719, 3006030 Closed in the default model.
MAR00959 | 5(S)-HPETE => H2O + leukotriene A4 | cytosol | 1.13.11.34 | ALOX5 | 3164719, 3118366, 3006030 Closed in the default model.
MAR00960 | 5(S)-HPETE + 2 GSH => 5(S)-HETE + GSSG + H2O | cytosol | 1.11.1.9 | GPX7 or PRDX6 or GPX8 or GPX4 or GPX2 or GPX6 or GPX3 or GPX5 or GPX1 | - Closed in the default model.
MAR00961 | 5(S)-HETE + 2 H+ + O2 => H2O + leukotriene B4 | cytosol | 1.13.11.31 | ALOX12 | 1326548, 7929234
MAR03886: Carbonyl Reductase (NADPH) | leukotriene B4 + NADP+ => 5-oxo-12-HETE + H+ + NADPH | cytosol | 1.1.1.184 | CBR1 or CBR3 | 1326548, 7929234 Closed in the default model.
MAR00979 | 5-oxo-12-HETE <=> 5-oxo-6-trans-LTB4 | cytosol | - | - | 1326548, 7929234
MAR03909: Leukotriene-B4 20-Monooxygenase | H+ + leukotriene B4 + NADPH + O2 => 5,12,20-TriHETE + H2O + NADP+ | cytosol | 1.14.13.30 | - | 10224163, 2377602, 9837935
MAR00969 | 5(S)-HETE + H+ + NADPH + O2 => 20-hydroxy-5S-HETE + H2O + NADP+ | cytosol | 1.14.13.30 | CYP4F11 or CYP4F22 or CYP4F2 or CYP4F8 or CYP4F3 | 7929234, 1326548
MAR00971 | 5(S)-HETE + 2 H+ + O2 => 5,15-DiHETE + H2O | cytosol | 1.13.11.34 | ALOX5 | 1326548, 7929234
MAR00973 | 5(S)-HETE + NADP+ <=> 5-oxo-ETE + H+ + NADPH | cytosol | 1.1.1.184 | DHRS4 or CBR1 or CBR3 | 1326548, 7929234
MAR00976 | 5-oxo-ETE + 2 H+ + O2 => 5-oxo-12-HETE + H2O | cytosol | 1.13.11.31 | ALOX12 | 7929234, 1326548
MAR03932: Arachidonate 12-Lipoxygenase | 2 5-oxo-ETE + O2 => 2 5-oxo-12-HETE | cytosol | 1.13.11.31 | ALOX12 | 1326548, 7929234 Closed in the default model.
MAR00963 | 5(S)-HPETE + 2 GSH => 5(S)-HETE + GSSG + H2O | mitochondria | 1.11.1.9 | GPX7 or PRDX6 or GPX8 or GPX4 or GPX2 or GPX6 or GPX3 or GPX5 or GPX1 | -
MAR00964 | 5(S)-HETE + 2 H+ + O2 => H2O + leukotriene B4 | mitochondria | 1.13.11.31 | ALOX12 | 1326548, 7929234
MAR03887: Carbonyl Reductase (NADPH) | leukotriene B4 + NADP+ => H+ + NADPH + 5-oxo-12-HETE | mitochondria | 1.1.1.184 | DHRS4 | 1326548, 7929234 Closed in the default model.
MAR03894: Carbonyl Reductase (NADPH) | 5(S)-HETE + NADP+ => H+ + NADPH + 5-oxo-ETE | mitochondria | 1.1.1.184 | DHRS4 | 1326548, 7929234 Closed in the default model.
MAR03934: Arachidonate 12-Lipoxygenase | O2 + 2 5-oxo-ETE => 2 5-oxo-12-HETE | mitochondria | 1.13.11.31 | - | 1326548, 7929234 Closed in the default model.
MAR00967 | 5(S)-HETE + 2 H+ + O2 => H2O + leukotriene B4 | endoplasmic reticulum | 1.13.11.31 | ALOX12 | 1326548, 7929234 Closed in the default model.
MAR00980 | 5,12-DiHETE + NADP+ => 5-oxo-12-HETE + H+ + NADPH | cytosol | 1.1.1.184 | DHRS4 or CBR1 or CBR3 | 7929234, 1326548 Closed in the default model.
MAR00981 | 5,12-DiHETE + H+ + NADPH + O2 => 5,12,20-TriHETE + H2O + NADP+ | cytosol | 1.14.13.30 | CYP4F11 or CYP4F22 or CYP4F2 or CYP4F8 or CYP4F3 | 9837935, 2377602, 10224163 Closed in the default model.
MAR00983 | arachidonate + O2 => 15(S)-HPETE | cytosol | 1.13.11.33 | ALOX15 or ALOX15B | - Closed in the default model.
MAR00991 | 15(S)-HPETE <=> 15H-11,12-EETA | cytosol | 1.14.14.1 | CYP3A43 or CYP2D6 or CYP3A5 or CYP2C18 or CYP2E1 or CYP2J2 or CYP19A1 or CYP1B1 or CYP2C9 or CYP2C8 or CYP1A1 or CYP1A2 or CYP4B1 or CYP2U1 or CYP3A4 or CYP3A7 or CYP2C19 or CYP2S1 or CYP4F11 or CYP4Z1 or CYP4F12 or CYP4X1 or CYP4F8 or CYP2B6 or CYP2F1 or CYP2A13 or CYP2A7 or CYP2A6 | -
MAR00992 | 11,12,15-THETA <=> 15H-11,12-EETA + H2O | cytosol | 1.14.14.1 | CYP3A43 or CYP2D6 or CYP3A5 or CYP2C18 or CYP2E1 or CYP2J2 or CYP19A1 or CYP1B1 or CYP2C9 or CYP2C8 or CYP1A1 or CYP1A2 or CYP4B1 or CYP2U1 or CYP3A4 or CYP3A7 or CYP2C19 or CYP2S1 or CYP4F11 or CYP4Z1 or CYP4F12 or CYP4X1 or CYP4F8 or CYP2B6 or CYP2F1 or CYP2A13 or CYP2A7 or CYP2A6 | -
MAR00993 | 11h-14,15-EETA <=> 15(S)-HPETE | cytosol | 1.14.14.1 | CYP3A43 or CYP2D6 or CYP3A5 or CYP2C18 or CYP2E1 or CYP2J2 or CYP19A1 or CYP1B1 or CYP2C9 or CYP2C8 or CYP1A1 or CYP1A2 or CYP4B1 or CYP2U1 or CYP3A4 or CYP3A7 or CYP2C19 or CYP2S1 or CYP4F11 or CYP4Z1 or CYP4F12 or CYP4X1 or CYP4F8 or CYP2B6 or CYP2F1 or CYP2A13 or CYP2A7 or CYP2A6 | -
MAR01015 | 15(S)-HPETE + O2 => 5,6-epoxytetraene + H2O2 | cytosol | 1.13.11.34 | ALOX5 | 9870464, 11323741 Closed in the default model.
MAR01020 | 5,6-epoxytetraene + H2O <=> lipoxin B4 | cytosol | 3.3.2.9, 3.3.2.10 | EPHX2 or EPHX1 | 11323741, 9870464
MAR01025 | 5,6-epoxytetraene + H2O => lipoxin A4 | cytosol | 3.3.2.9, 3.3.2.10 | EPHX2 or EPHX1 | 9870464, 11323741 Closed in the default model.
MAR00985 | arachidonate + O2 => 15(S)-HPETE | nucleus | 1.13.11.33 | ALOX15 or ALOX15B | -
MAR01011 | 14,15-DiHETE <=> 15(S)-HPETE | nucleus | 1.13.11.31 | ALOX12 | 10224163
MAR01016 | 15(S)-HPETE + O2 => 5,6-epoxytetraene + H2O2 | nucleus | 1.13.11.34 | ALOX5 | 9870464, 11323741 Closed in the default model.
MAR01021 | 5,6-epoxytetraene + H2O <=> lipoxin B4 | nucleus | 3.3.2.9, 3.3.2.10 | EPHX2 or EPHX1 | 11323741, 9870464
MAR01026 | 5,6-epoxytetraene + H2O <=> lipoxin A4 | nucleus | 3.3.2.9, 3.3.2.10 | EPHX2 or EPHX1 | 9870464, 11323741
MAR00986 | arachidonate + O2 => 15(S)-HPETE | endoplasmic reticulum | 1.13.11.33 | ALOX15 or ALOX15B | -
MAR01017 | 15(S)-HPETE + O2 => 5,6-epoxytetraene + H2O2 | endoplasmic reticulum | 1.13.11.34 | ALOX5 | 9870464, 11323741
MAR01022 | 5,6-epoxytetraene + H2O <=> lipoxin B4 | endoplasmic reticulum | 3.3.2.9, 3.3.2.10 | EPHX2 or EPHX1 | 11323741, 9870464
MAR01027 | 5,6-epoxytetraene + H2O <=> lipoxin A4 | endoplasmic reticulum | 3.3.2.9, 3.3.2.10 | EPHX2 or EPHX1 | 9870464, 11323741
MAR00994 | 11,14,15-THETA <=> 11h-14,15-EETA + H2O | cytosol | 1.14.14.1 | CYP3A43 or CYP2D6 or CYP3A5 or CYP2C18 or CYP2E1 or CYP2J2 or CYP19A1 or CYP1B1 or CYP2C9 or CYP2C8 or CYP1A1 or CYP1A2 or CYP4B1 or CYP2U1 or CYP3A4 or CYP3A7 or CYP2C19 or CYP2S1 or CYP4F11 or CYP4Z1 or CYP4F12 or CYP4X1 or CYP4F8 or CYP2B6 or CYP2F1 or CYP2A13 or CYP2A7 or CYP2A6 | -
MAR00995 | arachidonate + H+ + NADPH + O2 => 15(R)-HETE + H2O + NADP+ | cytosol | 1.14.99.1 | PTGS2 or PTGS1 | -
MAR00998 | 15(R)-HETE + O2 => (5S,6S)-epoxy-(15R)-hydroxy-ETE + H2O | cytosol | 1.13.11.34 | ALOX5 | 11323741, 11323741, 9870464
MAR01002 | (5S,6S)-epoxy-(15R)-hydroxy-ETE + H2O <=> 15-epi-lipoxin A4 | cytosol | 3.3.2.9, 3.3.2.10 | EPHX2 or EPHX1 | 11323741, 9870464, 11323741
MAR01006 | (5S,6S)-epoxy-(15R)-hydroxy-ETE + H2O <=> 15-epi-lipoxin B4 | cytosol | 3.3.2.9, 3.3.2.10 | EPHX2 or EPHX1 | 11323741, 11323741, 9870464
MAR00997 | arachidonate + H+ + NADPH + O2 => 15(R)-HETE + H2O + NADP+ | endoplasmic reticulum | 1.14.99.1 | PTGS2 or PTGS1 | -
MAR01000 | 15(R)-HETE + O2 => (5S,6S)-epoxy-(15R)-hydroxy-ETE + H2O | endoplasmic reticulum | 1.13.11.34 | ALOX5 | 11323741, 11323741, 9870464
MAR01004 | (5S,6S)-epoxy-(15R)-hydroxy-ETE + H2O <=> 15-epi-lipoxin A4 | endoplasmic reticulum | 3.3.2.9, 3.3.2.10 | EPHX2 or EPHX1 | 11323741, 9870464, 11323741
MAR01008 | (5S,6S)-epoxy-(15R)-hydroxy-ETE + H2O <=> 15-epi-lipoxin B4 | endoplasmic reticulum | 3.3.2.9, 3.3.2.10 | EPHX2 or EPHX1 | 11323741, 11323741, 9870464
MAR01010 | 14,15-DiHETE => 15(S)-HPETE | cytosol | 1.13.11.31 | ALOX12 | 10224163 Closed in the default model.
MAR01013 | 14,15-DiHETE + 2 H+ + O2 => H2O + lipoxin B4 | cytosol | 1.13.11.34 | ALOX5 | 9870464, 11323741
MAR01014 | 14,15-DiHETE + 2 H+ + O2 => H2O + lipoxin B4 | nucleus | 1.13.11.34 | ALOX5 | 9870464, 11323741
MAR01029 | arachidonate + O2 => 12(S)-HPETE | cytosol | 1.13.11.31 | ALOX12 | - Closed in the default model.
MAR01037 | 12(S)-HPETE + 2 GSH => 12(S)-HETE + GSSG + H2O | cytosol | 1.13.11.31 | ALOX12 | -
MAR01040 | 12(S)-HETE + NADP+ => 12-oxoETE + H+ + NADPH | cytosol | - | - | -
MAR01071 | 12(S)-HETE + H+ + NADPH + O2 => 12,20-diHETE + H2O + NADP+ | cytosol | 1.14.13.30 | CYP4F11 or CYP4F22 or CYP4F2 or CYP4F8 or CYP4F3 | 3040745
MAR01073 | 12(S)-HETE + 2 H+ + O2 => 11,12-dihydroxy-(5E,7E,9E,14Z)-eicosatetraenoate + H2O | cytosol | 1.13.11.31 | ALOX12 | -
MAR01074 | 12(S)-HETE + H+ + NADH <=> 12-hetre + NAD+ | cytosol | 1.3.1.- | PTGR1 or HSD17B12 or TECRL | -
MAR01075 | 12(S)-HETE + 2 H+ + O2 => H2O + leukotriene B4 | cytosol | 1.13.11.34 | ALOX5 | 9837935, 2377602, 10224163 Closed in the default model.
MAR01041 | 12(S)-HPETE <=> hepoxilin B3 | cytosol | 5.4.4.- | - | -
MAR01042 | H2O + hepoxilin B3 <=> trioxilin B3 | cytosol | - | - | -
MAR01043 | 12(S)-HPETE <=> hepoxilin A3 | cytosol | 1.11.1.9 | GPX7 or PRDX6 or GPX8 or GPX4 or GPX2 or GPX6 or GPX3 or GPX5 or GPX1 | 9837935, 3942774, 2377602, 10224163
MAR01050 | GSH + hepoxilin A3 <=> hepoxilin A3-c | cytosol | 2.5.1.18 | MGST1 or GSTO2 or GSTP1 or MGST2 or GSTT2 or GSTZ1 or GSTT2B or GSTM1 or GSTM5 or GSTM3 or MGST3 or PTGES or GSTO1 or HPGDS or GSTM4 or GSTA4 or GSTA3 or GSTA5 or GSTK1 or GSTM2 or GSTA1 or GSTA2 | 9755286
MAR01055 | H2O + hepoxilin A3 <=> trioxilin A3 | cytosol | 3.3.2.9, 3.3.2.10 | EPHX2 or EPHX1 | 3942774
MAR01059 | H+ + hepoxilin A3 + NADPH + O2 => 20-OH-hepoxilin A3 + H2O + NADP+ | cytosol | 1.14.13.30 | CYP4F11 or CYP4F22 or CYP4F2 or CYP4F8 or CYP4F3 | 9837935, 2377602, 10224163
MAR01030 | arachidonate + O2 => 12(S)-HPETE | extracellular | 1.13.11.31 | ALOX12 | - Closed in the default model.
MAR01045 | 12(S)-HPETE <=> hepoxilin A3 | extracellular | 1.11.1.9 | GPX7 or PRDX6 or GPX8 or GPX4 or GPX2 or GPX6 or GPX3 or GPX5 or GPX1 | 9837935, 3942774, 2377602, 10224163
MAR01033 | arachidonate + O2 => 12(S)-HPETE | endoplasmic reticulum | 1.13.11.31 | ALOX12 | -
MAR01039 | 12(S)-HPETE + 2 GSH => 12(S)-HETE + GSSG + H2O | endoplasmic reticulum | 1.13.11.31 | ALOX12 | -
MAR01072 | 12(S)-HETE + H+ + NADPH + O2 => 12,20-diHETE + H2O + NADP+ | endoplasmic reticulum | 1.14.13.30 | CYP4F11 or CYP4F22 or CYP4F2 or CYP4F8 or CYP4F3 | 3040745
MAR01077 | 12(S)-HETE + 2 H+ + O2 => H2O + leukotriene B4 | endoplasmic reticulum | 1.13.11.34 | ALOX5 | 9837935, 2377602, 10224163 Closed in the default model.
MAR01049 | 12(S)-HPETE <=> hepoxilin A3 | endoplasmic reticulum | 1.11.1.9 | GPX7 or PRDX6 or GPX8 or GPX4 or GPX2 or GPX6 or GPX3 or GPX5 or GPX1 | 9837935, 3942774, 2377602, 10224163
MAR01057 | H2O + hepoxilin A3 <=> trioxilin A3 | endoplasmic reticulum | 3.3.2.9, 3.3.2.10 | EPHX2 or EPHX1 | 3942774
MAR01061 | H+ + hepoxilin A3 + NADPH + O2 => 20-OH-hepoxilin A3 + H2O + NADP+ | endoplasmic reticulum | 1.14.13.30 | CYP4F11 or CYP4F22 or CYP4F2 or CYP4F8 or CYP4F3 | 9837935, 2377602, 10224163
MAR01062 | arachidonate + O2 => 8(S)-HPETE | cytosol | 1.13.11.31 | ALOX12 | -
MAR01063 | 8(S)-HPETE + 2 GSH => 8(S)-HETE + GSSG + H2O | cytosol | 1.13.11.31 | ALOX12 | -
MAR01064 | arachidonate + O2 => (11R)-HPETE | cytosol | 1.13.11.31 | ALOX12 | -
MAR03015 | arachidonyl-CoA + H2O => arachidonate + CoA + H+ | peroxisome | 3.1.2.2, 3.1.2.22 | ACOT7 or ACOT2 or PPT1 or BAAT or ACOT4 or ACOT1 or ACOT6 or PPT2 or EGFL8 | 10092594, 6151837
MAR00987 | arachidonate + O2 => 15(S)-HPETE | peroxisome | 1.13.11.33 | ALOX15 or ALOX15B | -
MAR01018 | 15(S)-HPETE + O2 => 5,6-epoxytetraene + H2O2 | peroxisome | 1.13.11.34 | ALOX5 | 9870464, 11323741
MAR01023 | 5,6-epoxytetraene + H2O <=> lipoxin B4 | peroxisome | 3.3.2.9, 3.3.2.10 | EPHX2 or EPHX1 | 11323741, 9870464
MAR01028 | 5,6-epoxytetraene + H2O <=> lipoxin A4 | peroxisome | 3.3.2.9, 3.3.2.10 | EPHX2 or EPHX1 | 9870464, 11323741
MAR00996 | arachidonate + H+ + NADPH + O2 => 15(R)-HETE + H2O + NADP+ | peroxisome | 1.14.99.1 | PTGS2 or PTGS1 | -
MAR00999 | 15(R)-HETE + O2 => (5S,6S)-epoxy-(15R)-hydroxy-ETE + H2O | peroxisome | 1.13.11.34 | ALOX5 | 11323741, 11323741, 9870464
MAR01003 | (5S,6S)-epoxy-(15R)-hydroxy-ETE + H2O <=> 15-epi-lipoxin A4 | peroxisome | 3.3.2.9, 3.3.2.10 | EPHX2 or EPHX1 | 11323741, 9870464, 11323741
MAR01007 | (5S,6S)-epoxy-(15R)-hydroxy-ETE + H2O <=> 15-epi-lipoxin B4 | peroxisome | 3.3.2.9, 3.3.2.10 | EPHX2 or EPHX1 | 11323741, 11323741, 9870464
MAR01034 | arachidonate + O2 => 12(S)-HPETE | peroxisome | 1.13.11.31 | ALOX12 | -
MAR01048 | 12(S)-HPETE <=> hepoxilin A3 | peroxisome | 1.11.1.9 | GPX7 or PRDX6 or GPX8 or GPX4 or GPX2 or GPX6 or GPX3 or GPX5 or GPX1 | 9837935, 3942774, 2377602, 10224163
MAR01054 | GSH + hepoxilin A3 <=> hepoxilin A3-c | peroxisome | 2.5.1.18 | MGST1 or GSTO2 or GSTP1 or MGST2 or GSTT2 or GSTZ1 or GSTT2B or GSTM1 or GSTM5 or GSTM3 or MGST3 or PTGES or GSTO1 or HPGDS or GSTM4 or GSTA4 or GSTA3 or GSTA5 or GSTK1 or GSTM2 or GSTA1 or GSTA2 | 9755286
MAR01058 | H2O + hepoxilin A3 <=> trioxilin A3 | peroxisome | 3.3.2.9, 3.3.2.10 | EPHX2 or EPHX1 | 3942774

Genes: CYP3A43, CYP2D6, CYP3A5, CYP2C18, CYP2E1, CYP2J2, CYP19A1, CYP1B1, CYP2C9, CYP2C8, CYP1A1, CYP1A2, CYP4B1, CYP2U1, CYP3A4, CYP3A7, CYP2C19, CYP2S1, CYP4F11, CYP4Z1, CYP4F12, CYP4X1, CYP4F8, CYP2B6, CYP2F1, CYP2A13, CYP2A7, CYP2A6, CYP3A7-CYP3A51P, CYP4A22, CYP4A11, EPHX2, EPHX1, ALOX5, GPX7, PRDX6, GPX8, GPX4, GPX2, GPX6, GPX3, GPX5, GPX1, ALOX12, CYP4F22, CYP4F2, CYP4F3, DHRS4, CBR1, CBR3, ALOX15, ALOX15B, PTGS2, PTGS1, MGST1, GSTO2, GSTP1, MGST2, GSTT2, GSTZ1, GSTT2B, GSTM1, GSTM5, GSTM3, MGST3, PTGES, GSTO1, HPGDS, GSTM4, GSTA4, GSTA3, GSTA5, GSTK1, GSTM2, GSTA1, GSTA2, ACAA1, HSD17B10, HADHA, ACOX3, ACOT7, ACOT8, ACOT2, ECHS1, SLC27A1, HSD17B4, BAAT, HADHB, HADH, SLC27A2, SLC27A3, AASDH, ACOX1, ACSF2, SLC27A4, ACAA2, ACSF3, ACOT4, ACOT1, AMACR, PTGR1, HSD17B12, TECRL, PPT1, ACOT6, PPT2, EGFL8